The Consensus Genome-Scale Metabolic Model of Yeast (hongzhonglu/digital_cell_course): Transport [c, gm]
Organism: Saccharomyces cerevisiae S288C
6 reactions.

- H2O [cytoplasm] ⇌ H2O [Golgi membrane]. H2O transport, cytoplasm-Golgi membrane, no gene assigned. MetaNetX MNXR98641.
- phosphate [cytoplasm] ⇌ phosphate [Golgi membrane]. phosphate transport, cytoplasm-Golgi membrane, no gene assigned. MetaNetX MNXR102871.
- H+ [cytoplasm] ⇌ H+ [Golgi membrane]. H+ transport, cytoplasm-Golgi membrane, no gene assigned. MetaNetX MNXR100765.
- carbon dioxide [cytoplasm] ⇌ carbon dioxide [Golgi membrane]. carbon dioxide transport, cytoplasm-Golgi membrane, no gene assigned. MetaNetX MNXR96810.
- ATP [cytoplasm] ⇌ ATP [Golgi membrane]. ATP transport, cytoplasm-Golgi membrane, no gene assigned. MetaNetX MNXR96140.
- ADP [cytoplasm] ⇌ ADP [Golgi membrane]. ADP transport, cytoplasm-Golgi membrane, no gene assigned. MetaNetX MNXR95484.